A KEGG organism pathway
Organism: Mycobacterium shigaense (Prokaryotes > Bacteria > Actinomycetota > Mycobacterium)
Derived from the reference map by orthology, which does not show that the pathway is active here.

[Reaction sequence 1]
1. Pyruvate => (S)-2-Acetolactate. (S)-2-Acetolactate + CO2 <=> 2 Pyruvate (R00226, EC 2.2.1.6). Catalysed by acetolactate synthase I/II/III large subunit: ilvB (MSG_00236), MSG_00428, ilvB1 (MSG_01571), ilvX (MSG_04494); acetolactate synthase I/III small subunit: ilvH (MSG_01572).
2. (S)-2-Acetolactate <=> 3-Hydroxy-3-methyl-2-oxobutanoic acid (R05071, EC 1.1.1.86). Catalysed by ketol-acid reductoisomerase: ilvC (MSG_01573).
3. 3-Hydroxy-3-methyl-2-oxobutanoic acid => (R)-2,3-Dihydroxy-3-methylbutanoate. (R)-2,3-Dihydroxy-3-methylbutanoate + NADP+ <=> 3-Hydroxy-3-methyl-2-oxobutanoic acid + NADPH + H+ (R04440, EC 1.1.1.86). Catalysed by ketol-acid reductoisomerase: ilvC.
  Alternative to steps 2-3: (S)-2-Acetolactate => (R)-2,3-Dihydroxy-3-methylbutanoate. (R)-2,3-Dihydroxy-3-methylbutanoate + NADP+ <=> (S)-2-Acetolactate + NADPH + H+ (R04439, EC 1.1.1.86). Catalysed by ketol-acid reductoisomerase: ilvC.
4. (R)-2,3-Dihydroxy-3-methylbutanoate => 3-Methyl-2-oxobutanoic acid. (R)-2,3-Dihydroxy-3-methylbutanoate <=> 3-Methyl-2-oxobutanoic acid + H2O (R04441, EC 4.2.1.9). Catalysed by dihydroxy-acid dehydratase: ilvD (MSG_00378).
5. 3-Methyl-2-oxobutanoic acid <=> L-Valine. L-Valine + 2-Oxoglutarate <=> 3-Methyl-2-oxobutanoic acid + L-Glutamate (R01214, EC 2.6.1.42). Catalysed by branched-chain amino acid aminotransferase: ilvE (MSG_03103).
6. New starting compound: 2-Oxobutanoate => (S)-2-Aceto-2-hydroxybutanoate. Pyruvate + 2-Oxobutanoate <=> (S)-2-Aceto-2-hydroxybutanoate + CO2 (R08648, EC 2.2.1.6). Catalysed by acetolactate synthase I/II/III large subunit: ilvB, MSG_00428, ilvB1, ilvX; acetolactate synthase I/III small subunit: ilvH.
7. (S)-2-Aceto-2-hydroxybutanoate <=> (R)-3-Hydroxy-3-methyl-2-oxopentanoate (R05069, EC 1.1.1.86). Catalysed by ketol-acid reductoisomerase: ilvC.
8. (R)-3-Hydroxy-3-methyl-2-oxopentanoate => (R)-2,3-Dihydroxy-3-methylpentanoate. (R)-2,3-Dihydroxy-3-methylpentanoate + NADP+ <=> (R)-3-Hydroxy-3-methyl-2-oxopentanoate + NADPH + H+ (R05068, EC 1.1.1.86). Catalysed by ketol-acid reductoisomerase: ilvC.
9. (R)-2,3-Dihydroxy-3-methylpentanoate => (S)-3-Methyl-2-oxopentanoic acid. (R)-2,3-Dihydroxy-3-methylpentanoate <=> (S)-3-Methyl-2-oxopentanoic acid + H2O (R05070, EC 4.2.1.9). Catalysed by dihydroxy-acid dehydratase: ilvD.
10. (S)-3-Methyl-2-oxopentanoic acid <=> L-Isoleucine. L-Isoleucine + 2-Oxoglutarate <=> (S)-3-Methyl-2-oxopentanoic acid + L-Glutamate (R02199, EC 2.6.1.42). Catalysed by branched-chain amino acid aminotransferase: ilvE.

[Reaction sequence 2]
1. L-Aspartate => 4-Phospho-L-aspartate. ATP + L-Aspartate <=> ADP + 4-Phospho-L-aspartate (R00480, EC 2.7.2.4). Catalysed by aspartate kinase: ask (MSG_04716).
2. 4-Phospho-L-aspartate => L-Aspartate 4-semialdehyde. L-Aspartate 4-semialdehyde + Orthophosphate + NADP+ <=> 4-Phospho-L-aspartate + NADPH + H+ (R02291, EC 1.2.1.11). Catalysed by aspartate-semialdehyde dehydrogenase: asd (MSG_04715).
3. L-Aspartate 4-semialdehyde => (2S,4S)-4-Hydroxy-2,3,4,5-tetrahydrodipicolinate. L-Aspartate 4-semialdehyde + Pyruvate <=> (2S,4S)-4-Hydroxy-2,3,4,5-tetrahydrodipicolinate + H2O (R10147, EC 4.3.3.7). Catalysed by 4-hydroxy-tetrahydrodipicolinate synthase: dapA_1 (MSG_01779), dapA_2 (MSG_03611).
4. (2S,4S)-4-Hydroxy-2,3,4,5-tetrahydrodipicolinate => 2,3,4,5-Tetrahydrodipicolinate. 2,3,4,5-Tetrahydrodipicolinate + NAD+ + H2O <=> (2S,4S)-4-Hydroxy-2,3,4,5-tetrahydrodipicolinate + NADH + H+ (R04198, EC 1.17.1.8). Catalysed by 4-hydroxy-tetrahydrodipicolinate reductase: dapB_2 (MSG_01754), dapB_3 (MSG_01756). Alternatively: 2,3,4,5-Tetrahydrodipicolinate + NADP+ + H2O <=> (2S,4S)-4-Hydroxy-2,3,4,5-tetrahydrodipicolinate + NADPH + H+ (R04199, EC 1.17.1.8). Catalysed by 4-hydroxy-tetrahydrodipicolinate reductase: dapB_2, dapB_3.
5. 2,3,4,5-Tetrahydrodipicolinate => N-Succinyl-2-L-amino-6-oxoheptanedioate. Succinyl-CoA + 2,3,4,5-Tetrahydrodipicolinate + H2O <=> CoA + N-Succinyl-2-L-amino-6-oxoheptanedioate (R04365, EC 2.3.1.117). Catalysed by 2,3,4,5-tetrahydropyridine-2,6-dicarboxylate N-succinyltransferase: dapD (MSG_03796).
6. N-Succinyl-2-L-amino-6-oxoheptanedioate => N-Succinyl-LL-2,6-diaminoheptanedioate. N-Succinyl-LL-2,6-diaminoheptanedioate + 2-Oxoglutarate <=> N-Succinyl-2-L-amino-6-oxoheptanedioate + L-Glutamate (R04475, EC 2.6.1.17). Catalysed by acetylornithine/N-succinyldiaminopimelate aminotransferase: argD (MSG_02328); N-succinyldiaminopimelate aminotransferase: dapC (MSG_04214).
7. N-Succinyl-LL-2,6-diaminoheptanedioate => LL-2,6-Diaminoheptanedioate. N-Succinyl-LL-2,6-diaminoheptanedioate + H2O <=> Succinate + LL-2,6-Diaminoheptanedioate (R02734, EC 3.5.1.18). Catalysed by succinyl-diaminopimelate desuccinylase: dapE (MSG_03795).
8. LL-2,6-Diaminoheptanedioate <=> meso-2,6-Diaminoheptanedioate (R02735, EC 5.1.1.7). Catalysed by diaminopimelate epimerase: dapF (MSG_01804).
9. meso-2,6-Diaminoheptanedioate => L-Lysine. meso-2,6-Diaminoheptanedioate <=> L-Lysine + CO2 (R00451, EC 4.1.1.20). Catalysed by diaminopimelate decarboxylase: lysA_1 (MSG_03682), lysA_2 (MSG_03992).

[Reaction sequence 3 (genes listed for only part of it)]
1. L-Aspartate => 4-Phospho-L-aspartate. Reaction R00480 (ask), as in step 1 of reaction sequence 2.
2. 4-Phospho-L-aspartate => L-Aspartate 4-semialdehyde. Reaction R02291 (asd), as in step 2 of reaction sequence 2.
3. L-Aspartate 4-semialdehyde => L-Homoserine. L-Homoserine + NAD+ <=> L-Aspartate 4-semialdehyde + NADH + H+ (R01773, EC 1.1.1.3). Catalysed by homoserine dehydrogenase: hom (MSG_03681). Alternatively: L-Homoserine + NADP+ <=> L-Aspartate 4-semialdehyde + NADPH + H+ (R01775, EC 1.1.1.3). Catalysed by homoserine dehydrogenase: hom.
4. L-Homoserine => O-Succinyl-L-homoserine. Succinyl-CoA + L-Homoserine <=> CoA + O-Succinyl-L-homoserine (R01777, EC 2.3.1.46). Catalysed by homoserine O-acetyltransferase/O-succinyltransferase: metX (MSG_01089).
5. O-Succinyl-L-homoserine => L-Cystathionine. O-Succinyl-L-homoserine + L-Cysteine <=> L-Cystathionine + Succinate (R03260, EC 2.5.1.48). Catalysed by cystathionine gamma-synthase: metB (MSG_03946).
6. From the product of step 3: L-Homoserine => O-Phospho-L-homoserine. ATP + L-Homoserine <=> ADP + O-Phospho-L-homoserine (R01771, EC 2.7.1.39). Catalysed by homoserine kinase: thrB (MSG_03679).
7. O-Phospho-L-homoserine => L-Cystathionine. Reaction R13363. No gene is listed for this step.
8. L-Cystathionine => L-Homocysteine. L-Cystathionine + H2O <=> L-Homocysteine + Ammonia + Pyruvate (R01286, EC 4.4.1.13). Catalysed by cysteine-S-conjugate beta-lyase: MSG_03234.
9. L-Homocysteine => L-Methionine. 5-Methyltetrahydrofolate + L-Homocysteine <=> Tetrahydrofolate + L-Methionine (R00946, EC 2.1.1.13). Catalysed by 5-methyltetrahydrofolate--homocysteine methyltransferase: MSG_03001. Alternatively: 5-Methyltetrahydropteroyltri-L-glutamate + L-Homocysteine <=> Tetrahydropteroyltri-L-glutamate + L-Methionine (R04405, EC 2.1.1.14). Catalysed by 5-methyltetrahydropteroyltriglutamate--homocysteine methyltransferase: metE (MSG_03877).

[Reaction sequence 4]
1. 5-Phospho-alpha-D-ribose 1-diphosphate => 1-(5-Phospho-D-ribosyl)-ATP. 1-(5-Phospho-D-ribosyl)-ATP + Diphosphate <=> ATP + 5-Phospho-alpha-D-ribose 1-diphosphate (R01071, EC 2.4.2.17). Catalysed by ATP phosphoribosyltransferase: hisG (MSG_02987).
2. 1-(5-Phospho-D-ribosyl)-ATP => Phosphoribosyl-AMP. 1-(5-Phospho-D-ribosyl)-ATP + H2O <=> Phosphoribosyl-AMP + Diphosphate (R04035, EC 3.6.1.31). Catalysed by phosphoribosyl-ATP pyrophosphohydrolase: hisE (MSG_02988).
3. Phosphoribosyl-AMP => 5-(5-Phospho-D-ribosylaminoformimino)-1-(5-phosphoribosyl)-imidazole-4-carboxamide. Phosphoribosyl-AMP + H2O <=> 5-(5-Phospho-D-ribosylaminoformimino)-1-(5-phosphoribosyl)-imidazole-4-carboxamide (R04037, EC 3.5.4.19). Catalysed by phosphoribosyl-AMP cyclohydrolase: hisI (MSG_02263).
4. 5-(5-Phospho-D-ribosylaminoformimino)-1-(5-phosphoribosyl)-imidazole-4-carboxamide <=> N-(5'-Phospho-D-1'-ribulosylformimino)-5-amino-1-(5''-phospho-D-ribosyl)-4-imidazolecarboxamide (R04640, EC 5.3.1.16). Catalysed by phosphoribosyl isomerase A: priA_2 (MSG_02260).
5. N-(5'-Phospho-D-1'-ribulosylformimino)-5-amino-1-(5''-phospho-D-ribosyl)-4-imidazolecarboxamide => D-erythro-1-(Imidazol-4-yl)glycerol 3-phosphate. N-(5'-Phospho-D-1'-ribulosylformimino)-5-amino-1-(5''-phospho-D-ribosyl)-4-imidazolecarboxamide + L-Glutamine <=> D-erythro-1-(Imidazol-4-yl)glycerol 3-phosphate + 1-(5'-Phosphoribosyl)-5-amino-4-imidazolecarboxamide + L-Glutamate (R04558, EC 4.3.2.10). Catalysed by imidazole glycerol-phosphate synthase subunit HisF: hisF (MSG_02262); imidazole glycerol-phosphate synthase subunit HisH: hisH (MSG_02259).
6. D-erythro-1-(Imidazol-4-yl)glycerol 3-phosphate => 3-(Imidazol-4-yl)-2-oxopropyl phosphate. D-erythro-1-(Imidazol-4-yl)glycerol 3-phosphate <=> 3-(Imidazol-4-yl)-2-oxopropyl phosphate + H2O (R03457, EC 4.2.1.19). Catalysed by imidazoleglycerol-phosphate dehydratase: hisB (MSG_02258).
7. 3-(Imidazol-4-yl)-2-oxopropyl phosphate => L-Histidinol phosphate. L-Histidinol phosphate + 2-Oxoglutarate <=> 3-(Imidazol-4-yl)-2-oxopropyl phosphate + L-Glutamate (R03243, EC 2.6.1.9). Catalysed by histidinol-phosphate aminotransferase: hisC (MSG_02257), MSG_03136, pat (MSG_04832).
8. L-Histidinol phosphate => L-Histidinol. L-Histidinol phosphate + H2O <=> L-Histidinol + Orthophosphate (R03013, EC 3.1.3.15). Catalysed by histidinol-phosphatase: hisN (MSG_01386).
9. L-Histidinol => L-Histidinal. L-Histidinol + NAD+ <=> L-Histidinal + NADH + H+ (R03012, EC 1.1.1.23). Catalysed by histidinol dehydrogenase: hisD (MSG_02256).
10. L-Histidinal => L-Histidine. L-Histidinal + H2O + NAD+ <=> L-Histidine + NADH + H+ (R01163, EC 1.1.1.23). Catalysed by histidinol dehydrogenase: hisD.

[Reaction sequence 5]
1. Glycerone phosphate <=> D-Glyceraldehyde 3-phosphate. D-Glyceraldehyde 3-phosphate <=> Glycerone phosphate (R01015, EC 5.3.1.1). Catalysed by triosephosphate isomerase (TIM): tpiA (MSG_02112).
2. D-Glyceraldehyde 3-phosphate <=> 3-Phospho-D-glyceroyl phosphate. D-Glyceraldehyde 3-phosphate + Orthophosphate + NAD+ <=> 3-Phospho-D-glyceroyl phosphate + NADH + H+ (R01061, EC 1.2.1.12). Catalysed by glyceraldehyde 3-phosphate dehydrogenase (phosphorylating): gap (MSG_02110).
3. 3-Phospho-D-glyceroyl phosphate <=> 3-Phospho-D-glycerate. ATP + 3-Phospho-D-glycerate <=> ADP + 3-Phospho-D-glyceroyl phosphate (R01512, EC 2.7.2.3). Catalysed by phosphoglycerate kinase: pgk (MSG_02111).
4. 3-Phospho-D-glycerate <=> 2-Phospho-D-glycerate. 2-Phospho-D-glycerate <=> 3-Phospho-D-glycerate (R01518, EC 5.4.2.11). Catalysed by 2,3-bisphosphoglycerate-dependent phosphoglycerate mutase: gpmA (MSG_00706).
5. 2-Phospho-D-glycerate <=> Phosphoenolpyruvate. 2-Phospho-D-glycerate <=> Phosphoenolpyruvate + H2O (R00658, EC 4.2.1.11). Catalysed by enolase 1/2/3: eno (MSG_03988).
6. Phosphoenolpyruvate => Pyruvate. ATP + Pyruvate <=> ADP + Phosphoenolpyruvate (R00200, EC 2.7.1.40). Catalysed by pyruvate kinase: pyk (MSG_02276), MSG_02872.

[Reaction sequence 6]
1. L-Glutamate => N-Acetyl-L-glutamate. Acetyl-CoA + L-Glutamate <=> CoA + N-Acetyl-L-glutamate (R00259, EC 2.3.1.1). Catalysed by amino-acid N-acetyltransferase: MSG_01787; glutamate N-acetyltransferase / amino-acid N-acetyltransferase: argJ (MSG_02326); N-acetylglutamate synthase: MSG_00637.
2. N-Acetyl-L-glutamate => N-Acetyl-L-glutamate 5-phosphate. ATP + N-Acetyl-L-glutamate <=> ADP + N-Acetyl-L-glutamate 5-phosphate (R02649, EC 2.7.2.8). Catalysed by acetylglutamate kinase: argB (MSG_02327).
3. N-Acetyl-L-glutamate 5-phosphate => N-Acetyl-L-glutamate 5-semialdehyde. N-Acetyl-L-glutamate 5-semialdehyde + Orthophosphate + NADP+ <=> N-Acetyl-L-glutamate 5-phosphate + NADPH + H+ (R03443, EC 1.2.1.38). Catalysed by N-acetyl-gamma-glutamyl-phosphate reductase: argC (MSG_02325).
4. N-Acetyl-L-glutamate 5-semialdehyde => N-Acetylornithine. N-Acetylornithine + 2-Oxoglutarate <=> N-Acetyl-L-glutamate 5-semialdehyde + L-Glutamate (R02283, EC 2.6.1.11). Catalysed by acetylornithine/N-succinyldiaminopimelate aminotransferase: argD.
5. N-Acetylornithine => L-Ornithine. N-Acetylornithine + L-Glutamate <=> L-Ornithine + N-Acetyl-L-glutamate (R02282, EC 2.3.1.35). Catalysed by glutamate N-acetyltransferase / amino-acid N-acetyltransferase: argJ.

[Reaction sequence 7]
1. D-Fructose 6-phosphate + D-Glyceraldehyde 3-phosphate <=> D-Erythrose 4-phosphate + D-Xylulose 5-phosphate (R01067, EC 2.2.1.1). Catalysed by transketolase: tkt (MSG_02123).
2. D-Erythrose 4-phosphate + D-Fructose 6-phosphate <=> Sedoheptulose 7-phosphate + D-Glyceraldehyde 3-phosphate. Sedoheptulose 7-phosphate + D-Glyceraldehyde 3-phosphate <=> D-Erythrose 4-phosphate + D-Fructose 6-phosphate (R08575, EC 2.2.1.2). Catalysed by transaldolase: tal (MSG_02122).
3. Sedoheptulose 7-phosphate + D-Glyceraldehyde 3-phosphate <=> D-Ribose 5-phosphate + D-Xylulose 5-phosphate (R01641, EC 2.2.1.1). Catalysed by transketolase: tkt.
4. D-Xylulose 5-phosphate <=> D-Ribulose 5-phosphate. D-Ribulose 5-phosphate <=> D-Xylulose 5-phosphate (R01529, EC 5.1.3.1). Catalysed by ribulose-phosphate 3-epimerase: rpe (MSG_02087).
5. D-Ribulose 5-phosphate <=> D-Ribose 5-phosphate. D-Ribose 5-phosphate <=> D-Ribulose 5-phosphate (R01056, EC 5.3.1.6). Catalysed by ribose 5-phosphate isomerase B: rpiB (MSG_03469).

[Reaction sequence 8]
1. 3-Phospho-D-glycerate <=> 3-Phosphonooxypyruvate. 3-Phospho-D-glycerate + NAD+ <=> 3-Phosphonooxypyruvate + NADH + H+ (R01513, EC 1.1.1.95). Catalysed by D-3-phosphoglycerate dehydrogenase / 2-oxoglutarate reductase: serA2 (MSG_00949), serA (MSG_01576).
2. 3-Phosphonooxypyruvate <=> O-Phospho-L-serine. O-Phospho-L-serine + 2-Oxoglutarate <=> 3-Phosphonooxypyruvate + L-Glutamate (R04173, EC 2.6.1.52). Catalysed by phosphoserine aminotransferase: serC (MSG_04166).
3. O-Phospho-L-serine => L-Serine. O-Phospho-L-serine + H2O <=> L-Serine + Orthophosphate (R00582, EC 3.1.3.3). Catalysed by phosphoserine phosphatase: serB2 (MSG_01513).

[Reaction sequence 9]
1. Oxaloacetate + Acetyl-CoA => Citrate. Citrate + CoA <=> Acetyl-CoA + H2O + Oxaloacetate (R00351, EC 2.3.3.1, 2.3.3.5). Catalysed by citrate synthase: prpC (MSG_03880), gltA2 (MSG_04158), citA (MSG_04162).
2. Citrate => Isocitrate. Citrate <=> cis-Aconitate + H2O (R01325, EC 4.2.1.3). Catalysed by aconitate hydratase: acn (MSG_02147). Then: Isocitrate <=> cis-Aconitate + H2O (R01900, EC 4.2.1.3). Catalysed by aconitate hydratase: acn. Alternatively: Citrate <=> Isocitrate (R01324, EC 4.2.1.3). Catalysed by aconitate hydratase: acn.
3. Isocitrate => 2-Oxoglutarate. Isocitrate + NADP+ <=> Oxalosuccinate + NADPH + H+ (R01899, EC 1.1.1.42). Catalysed by isocitrate dehydrogenase: icd2 (MSG_01091), icd (MSG_01092). Then: Oxalosuccinate <=> 2-Oxoglutarate + CO2 (R00268, EC 1.1.1.42). Catalysed by isocitrate dehydrogenase: icd2, icd. Alternatively: Isocitrate + NADP+ <=> 2-Oxoglutarate + CO2 + NADPH + H+ (R00267, EC 1.1.1.42). Catalysed by isocitrate dehydrogenase: icd2, icd.

[Reaction sequence 10]
1. L-Glutamate => L-Glutamyl 5-phosphate. ATP + L-Glutamate <=> ADP + L-Glutamyl 5-phosphate (R00239, EC 2.7.2.11). Catalysed by glutamate 5-kinase: proB (MSG_03445).
2. L-Glutamyl 5-phosphate => L-Glutamate 5-semialdehyde. L-Glutamate 5-semialdehyde + Orthophosphate + NADP+ <=> L-Glutamyl 5-phosphate + NADPH + H+ (R03313, EC 1.2.1.41). Catalysed by glutamate-5-semialdehyde dehydrogenase: proA (MSG_03425).
3. L-Glutamate 5-semialdehyde => (S)-1-Pyrroline-5-carboxylate. L-Glutamate 5-semialdehyde <=> (S)-1-Pyrroline-5-carboxylate + H2O (R03314). Non-enzymatic.
4. (S)-1-Pyrroline-5-carboxylate => L-Proline. L-Proline + NADP+ <=> (S)-1-Pyrroline-5-carboxylate + NADPH + H+ (R01251, EC 1.5.1.2). Catalysed by pyrroline-5-carboxylate reductase: proC (MSG_00717).

[Reaction sequence 11]
1. Carbamoyl phosphate + L-Ornithine => L-Citrulline. Carbamoyl phosphate + L-Ornithine <=> Orthophosphate + L-Citrulline (R01398, EC 2.1.3.3). Catalysed by ornithine carbamoyltransferase: argF (MSG_02329).
2. L-Citrulline + L-Aspartate => N-(L-Arginino)succinate. ATP + L-Citrulline + L-Aspartate <=> AMP + Diphosphate + N-(L-Arginino)succinate (R01954, EC 6.3.4.5). Catalysed by argininosuccinate synthase: argG (MSG_02331).
3. N-(L-Arginino)succinate => L-Arginine + Fumarate. N-(L-Arginino)succinate <=> Fumarate + L-Arginine (R01086, EC 4.3.2.1). Catalysed by argininosuccinate lyase: argH (MSG_02332).

[Reaction sequence 12]
1. L-Serine => O-Acetyl-L-serine. L-Serine + Acetyl-CoA <=> O-Acetyl-L-serine + CoA (R00586, EC 2.3.1.30). Catalysed by serine O-acetyltransferase: cysE (MSG_03337).
2. O-Acetyl-L-serine + Hydrogen sulfide => L-Cysteine. O-Acetyl-L-serine + Hydrogen sulfide <=> L-Cysteine + Acetate (R00897, EC 2.5.1.47). Catalysed by cysteine synthase: cysK1 (MSG_03336), MSG_04673.

[Reaction sequence 13]
1. L-Serine + L-Homocysteine => L-Cystathionine. L-Serine + L-Homocysteine <=> L-Cystathionine + H2O (R01290, EC 4.2.1.22). Catalysed by cystathionine beta-synthase: cbs (MSG_03948).
2. L-Cystathionine => L-Cysteine. L-Cystathionine + H2O <=> L-Cysteine + Ammonia + 2-Oxobutanoate (R01001, EC 4.4.1.1). Catalysed by cystathionine gamma-lyase: MSG_01557.

[Reaction sequence 14 (genes listed for only part of it)]
1. Phosphoenolpyruvate + D-Erythrose 4-phosphate => 2-Dehydro-3-deoxy-D-arabino-heptonate 7-phosphate. Phosphoenolpyruvate + D-Erythrose 4-phosphate + H2O <=> 2-Dehydro-3-deoxy-D-arabino-heptonate 7-phosphate + Orthophosphate (R01826, EC 2.5.1.54). Catalysed by 3-deoxy-7-phosphoheptulonate synthase: aroG (MSG_03069).
2. 2-Dehydro-3-deoxy-D-arabino-heptonate 7-phosphate => 3-Dehydroquinate. 2-Dehydro-3-deoxy-D-arabino-heptonate 7-phosphate <=> 3-Dehydroquinate + Orthophosphate (R03083, EC 4.2.3.4). Catalysed by 3-dehydroquinate synthase: aroB (MSG_02004).
3. 3-Dehydroquinate => 3-Dehydroshikimate. 3-Dehydroquinate <=> 3-Dehydroshikimate + H2O (R03084, EC 4.2.1.10). Catalysed by 3-dehydroquinate dehydratase II: aroQ (MSG_02005).
4. 3-Dehydroshikimate => Shikimate. Reaction R02413. No gene is listed for this step.
5. Shikimate => Shikimate 3-phosphate. ATP + Shikimate <=> ADP + Shikimate 3-phosphate (R02412, EC 2.7.1.71). Catalysed by shikimate kinase: aroK_1 (MSG_02003).
6. Shikimate 3-phosphate => 5-O-(1-Carboxyvinyl)-3-phosphoshikimate. Phosphoenolpyruvate + Shikimate 3-phosphate <=> Orthophosphate + 5-O-(1-Carboxyvinyl)-3-phosphoshikimate (R03460, EC 2.5.1.19). Catalysed by 3-phosphoshikimate 1-carboxyvinyltransferase: aroA (MSG_01230).
7. 5-O-(1-Carboxyvinyl)-3-phosphoshikimate => Chorismate. 5-O-(1-Carboxyvinyl)-3-phosphoshikimate <=> Chorismate + Orthophosphate (R01714, EC 4.2.3.5). Catalysed by chorismate synthase: aroC (MSG_02002).

[Reaction sequence 15]
1. Chorismate => Anthranilate. Chorismate + Ammonia <=> Anthranilate + Pyruvate + H2O (R00985, EC 4.1.3.27). Catalysed by anthranilate synthase component I: trpE (MSG_02268). Alternatively: Chorismate + L-Glutamine <=> Anthranilate + Pyruvate + L-Glutamate (R00986, EC 4.1.3.27). Catalysed by anthranilate synthase component I: trpE.
2. Anthranilate => N-(5-Phospho-D-ribosyl)anthranilate. N-(5-Phospho-D-ribosyl)anthranilate + Diphosphate <=> Anthranilate + 5-Phospho-alpha-D-ribose 1-diphosphate (R01073, EC 2.4.2.18). Catalysed by anthranilate phosphoribosyltransferase: trpD (MSG_03084).
3. N-(5-Phospho-D-ribosyl)anthranilate <=> 1-(2-Carboxyphenylamino)-1-deoxy-D-ribulose 5-phosphate (R03509, EC 5.3.1.24). Catalysed by phosphoribosyl isomerase A: priA_2.
4. 1-(2-Carboxyphenylamino)-1-deoxy-D-ribulose 5-phosphate => Indoleglycerol phosphate. 1-(2-Carboxyphenylamino)-1-deoxy-D-ribulose 5-phosphate <=> Indoleglycerol phosphate + CO2 + H2O (R03508, EC 4.1.1.48). Catalysed by indole-3-glycerol phosphate synthase: trpC (MSG_02270).
5. Indoleglycerol phosphate => L-Tryptophan. L-Serine + Indoleglycerol phosphate <=> L-Tryptophan + D-Glyceraldehyde 3-phosphate + H2O (R02722, EC 4.2.1.20). Catalysed by tryptophan synthase alpha chain: trpA (MSG_02272); tryptophan synthase beta chain: trpB (MSG_02271).

[Reaction sequence 16]
1. Chorismate <=> Prephenate (R01715, EC 5.4.99.5). Catalysed by chorismate mutase: MSG_02672, MSG_04090.
2. Prephenate => Phenylpyruvate. Prephenate <=> Phenylpyruvate + H2O + CO2 (R01373, EC 4.2.1.51). Catalysed by prephenate dehydratase: pheA (MSG_04898).
3. Phenylpyruvate => L-Phenylalanine. L-Phenylalanine + 2-Oxoglutarate <=> Phenylpyruvate + L-Glutamate (R00694, EC 2.6.1.9). Catalysed by histidinol-phosphate aminotransferase: hisC, MSG_03136, pat.

[Reaction sequence 17]
1. Chorismate => Prephenate. Reaction R01715 (MSG_02672, MSG_04090), as in step 1 of reaction sequence 16.
2. Prephenate => 3-(4-Hydroxyphenyl)pyruvate. Prephenate + NAD+ <=> 3-(4-Hydroxyphenyl)pyruvate + CO2 + NADH + H+ (R01728, EC 1.3.1.12). Catalysed by prephenate dehydrogenase: tyrA (MSG_04797).
3. 3-(4-Hydroxyphenyl)pyruvate => L-Tyrosine. L-Tyrosine + 2-Oxoglutarate <=> 3-(4-Hydroxyphenyl)pyruvate + L-Glutamate (R00734, EC 2.6.1.9). Catalysed by histidinol-phosphate aminotransferase: hisC, MSG_03136, pat.

[Reaction sequence 18 (genes listed for only part of it)]
1. Pyruvate => (R)-2-Methylmalate. Reaction R07399. No gene is listed for this step.
2. (R)-2-Methylmalate => 2-Methylmaleate. (R)-2-Methylmalate <=> 2-Methylmaleate + H2O (R03896, EC 4.2.1.35). Catalysed by 3-isopropylmalate/(R)-2-methylmalate dehydratase large subunit: leuC_1 (MSG_01585), leuC1 (MSG_02050), leuC_2 (MSG_02407), leuC_3 (MSG_03432); 3-isopropylmalate/(R)-2-methylmalate dehydratase small subunit: leuD_1 (MSG_01586), leuD_2 (MSG_02049), leuD_3 (MSG_02406), leuD_4 (MSG_03433).
3. 2-Methylmaleate => D-erythro-3-Methylmalate. 2-Methylmaleate + H2O <=> D-erythro-3-Methylmalate (R03898, EC 4.2.1.35). Catalysed by 3-isopropylmalate/(R)-2-methylmalate dehydratase large subunit: leuC_1, leuC1, leuC_2, leuC_3; 3-isopropylmalate/(R)-2-methylmalate dehydratase small subunit: leuD_1, leuD_2, leuD_3, leuD_4.
4. D-erythro-3-Methylmalate => 2-Oxobutanoate. 2-Oxobutanoate + CO2 + NADH + H+ <=> D-erythro-3-Methylmalate + NAD+ (R00994, EC 1.1.1.85). Catalysed by 3-isopropylmalate dehydrogenase: leuB (MSG_01577).

[Reaction sequence 19 (genes listed for only part of it)]
1. D-Ribulose 5-phosphate + Formaldehyde <=> D-arabino-Hex-3-ulose 6-phosphate. Reaction R05338. No gene is listed for this step.
2. D-arabino-Hex-3-ulose 6-phosphate <=> D-Fructose 6-phosphate. Reaction R05339. No gene is listed for this step.
3. D-Fructose 6-phosphate <=> D-Fructose 1,6-bisphosphate. ATP + D-Fructose 6-phosphate <=> ADP + D-Fructose 1,6-bisphosphate (R00756, EC 2.7.1.11). Catalysed by 6-phosphofructokinase 2: pfkB (MSG_02806); ATP-dependent phosphofructokinase / diphosphate-dependent phosphofructokinase: pfkA (MSG_01565).
4. D-Fructose 1,6-bisphosphate <=> D-Glyceraldehyde 3-phosphate. D-Fructose 1,6-bisphosphate <=> Glycerone phosphate + D-Glyceraldehyde 3-phosphate (R01068, EC 4.1.2.13). Catalysed by fructose-bisphosphate aldolase, class I: fda (MSG_00143); fructose-bisphosphate aldolase, class II: fba (MSG_00578).

[Further reactions]
  L-Threonine => 2-Oxobutanoate. L-Threonine <=> 2-Oxobutanoate + Ammonia (R00996, EC 4.3.1.19). Catalysed by threonine dehydratase: ilvA (MSG_02229).
  L-Methionine => S-Adenosyl-L-methionine. Orthophosphate + Diphosphate + S-Adenosyl-L-methionine <=> ATP + L-Methionine + H2O (R00177, EC 2.5.1.6). Catalysed by S-adenosylmethionine synthetase: metK (MSG_02074).
  O-Phospho-L-homoserine => L-Threonine. O-Phospho-L-homoserine + H2O <=> L-Threonine + Orthophosphate (R01466, EC 4.2.3.1). Catalysed by threonine synthase: thrC (MSG_03680).
  L-Arogenate => L-Phenylalanine. L-Arogenate <=> L-Phenylalanine + H2O + CO2 (R00691, EC 4.2.1.51). Catalysed by prephenate dehydratase: pheA.
  D-Ribose 5-phosphate => 5-Phospho-alpha-D-ribose 1-diphosphate. ATP + D-Ribose 5-phosphate <=> AMP + 5-Phospho-alpha-D-ribose 1-diphosphate (R01049, EC 2.7.6.1). Catalysed by ribose-phosphate pyrophosphokinase: prs (MSG_03996).
  Pyruvate => Oxaloacetate. ATP + Pyruvate + HCO3- <=> ADP + Orthophosphate + Oxaloacetate (R00344, EC 6.4.1.1). Catalysed by pyruvate carboxylase: pca (MSG_01612).
  3-Methyl-2-oxobutanoic acid => alpha-Isopropylmalate. alpha-Isopropylmalate + CoA <=> Acetyl-CoA + 3-Methyl-2-oxobutanoic acid + H2O (R01213, EC 2.3.3.13). Catalysed by 2-isopropylmalate synthase: leuA (MSG_04718).
  alpha-Isopropylmalate => (2R,3S)-3-Isopropylmalate. (2R,3S)-3-Isopropylmalate <=> alpha-Isopropylmalate (R10170, EC 4.2.1.33). Catalysed by 3-isopropylmalate/(R)-2-methylmalate dehydratase large subunit: leuC_1, leuC1, leuC_2, leuC_3; 3-isopropylmalate/(R)-2-methylmalate dehydratase small subunit: leuD_1, leuD_2, leuD_3, leuD_4.
  (2R,3S)-3-Isopropylmalate => 4-Methyl-2-oxopentanoate. (2R,3S)-3-Isopropylmalate + NAD+ <=> 4-Methyl-2-oxopentanoate + CO2 + NADH + H+ (R10052, EC 1.1.1.85). Catalysed by 3-isopropylmalate dehydrogenase: leuB.
  L-Aspartate => L-Asparagine. ATP + L-Aspartate + L-Glutamine + H2O <=> AMP + Diphosphate + L-Asparagine + L-Glutamate (R00578, EC 6.3.5.4). Catalysed by asparagine synthase (glutamine-hydrolysing): asnB_1 (MSG_01008), asnB_2 (MSG_03094).
  L-Glutamate => L-Glutamine. ATP + L-Glutamate + Ammonia <=> ADP + Orthophosphate + L-Glutamine (R00253, EC 6.3.1.2). Catalysed by glutamine synthetase: glnA1_1 (MSG_01422), glnT (MSG_02022), glnN (MSG_02436), glnA3 (MSG_02664), glnA1_2 (MSG_03115), glnA2 (MSG_03123).
  L-Glutamine => L-Glutamate. 2 L-Glutamate + NADP+ <=> L-Glutamine + 2-Oxoglutarate + NADPH + H+ (R00114, EC 1.4.1.13). Catalysed by glutamate synthase (NADPH) large chain: gltB (MSG_04925); glutamate synthase (NADPH) small chain: gltD (MSG_04924).
  Glycine <=> L-Serine. 5,10-Methylenetetrahydrofolate + Glycine + H2O <=> Tetrahydrofolate + L-Serine (R00945, EC 2.1.2.1). Catalysed by glycine hydroxymethyltransferase: glyA (MSG_03934).
  L-Serine => Pyruvate. L-Serine <=> Pyruvate + Ammonia (R00220, EC 4.3.1.19). Catalysed by threonine dehydratase: ilvA.
  2-Oxoglutarate <=> L-Glutamate. L-Alanine + 2-Oxoglutarate <=> Pyruvate + L-Glutamate (R00258, EC 2.6.1.2). Catalysed by alanine-synthesizing transaminase: MSG_00541.
  (S)-1-Pyrroline-5-carboxylate => L-Proline. L-Proline + NAD+ <=> (S)-1-Pyrroline-5-carboxylate + NADH + H+ (R01248, EC 1.5.1.2). Catalysed by pyrroline-5-carboxylate reductase: proC.
  O-Phospho-L-serine => L-Cysteine. O-Phospho-L-serine + Hydrogen sulfide <=> L-Cysteine + Orthophosphate (R07274, EC 2.5.1.47). Catalysed by cysteine synthase: cysK1, MSG_04673.
  L-Histidinol => L-Histidine. L-Histidinol + 2 NAD+ + H2O <=> L-Histidine + 2 NADH + 2 H+ (R01158, EC 1.1.1.23). Catalysed by histidinol dehydrogenase: hisD.
  L-Leucine <=> 4-Methyl-2-oxopentanoate. L-Leucine + 2-Oxoglutarate <=> 4-Methyl-2-oxopentanoate + L-Glutamate (R01090, EC 2.6.1.42). Catalysed by branched-chain amino acid aminotransferase: ilvE.

This pathway is Biosynthesis of amino acids - Mycobacterium shigaense.
KEGG pathway mshg01230
Class: Pathway map

This map presents a modular architecture of the biosynthesis pathways of twenty amino acids, which may be viewed as consisting of the core part and its extensions. The core part is the KEGG module for conversion of three-carbon compounds from glyceraldehyde-3P to pyruvate, together with the pathways around serine and glycine. This KEGG module is the most conserved one in the KEGG MODULE database and is found in almost all the completely sequenced genomes. The extensions are the pathways containing the reaction modules RM001, RM033, RM032, and RM002 for biosynthesis of branched-chain amino acids (left) and basic amino acids (bottom), and the pathways for biosynthesis of histidine and aromatic amino acids (top right). It is interesting to note that the so-called essential amino acids that cannot be synthesized in human and other organisms generally appear in these extensions. Furthermore, the bottom extension of basic amino acids appears to be most divergent containing multiple pathways for lysine biosynthesis and multiple gene sets for arginine biosynthesis.

[Modules complete in this genome]
  Valine/isoleucine biosynthesis, pyruvate => valine / 2-oxobutanoate => isoleucine (M00019)
  Serine biosynthesis, glycerate-3P => serine (M00020)
  Cysteine biosynthesis, serine => cysteine (M00021)
  Histidine biosynthesis, PRPP => histidine (M00026)
  Ornithine biosynthesis, glutamate => ornithine (M00028)
  Cysteine biosynthesis, homocysteine + serine => cysteine (M00338)
  Citrate cycle, first carbon oxidation, oxaloacetate => 2-oxoglutarate (M00010)
  Glycolysis, core module involving three-carbon compounds (M00002)
  PRPP biosynthesis, ribose-5P => PRPP (M00005)
  Pentose phosphate pathway, non-oxidative phase, fructose-6P => ribose-5P (M00007)
  Proline biosynthesis, glutamate => proline (M00015)
  Lysine biosynthesis, succinyl-DAP pathway, aspartate => lysine (M00016)
  Methionine biosynthesis, aspartate => homoserine => methionine (M00017)
  Threonine biosynthesis, aspartate => homoserine => threonine (M00018)
  Isoleucine biosynthesis, threonine => 2-oxobutanoate => isoleucine (M00570)
  Leucine biosynthesis, 2-oxoisovalerate => 2-oxoisocaproate (M00432)
  Arginine biosynthesis, ornithine => arginine (M00844)
